Pathway: Aminobenzoate degradation - Escherichia coli K-12 DH10B
KEGG pathway ecd00627
Organism: Escherichia coli K-12 DH10B (Prokaryotes > Bacteria > Enterobacteria > Escherichia)
Derived from the reference map by orthology, which does not show that the pathway is active here.
Class: Metabolism > Xenobiotics biodegradation and metabolism

[Reactions]
- Benzoyl phosphate => Benzoate. Benzoyl phosphate + H2O <=> Benzoate + Orthophosphate (R01421, EC 3.6.1.7). Catalysed by acylphosphatase: yccX (ECDH10B_1038).
- Phenol => 4-Hydroxybenzoate. 4-Hydroxybenzoate <=> Phenol + CO2 (R01238, EC 4.1.1.61). Catalysed by flavin prenyltransferase: ubiX (ECDH10B_2473).
- Crotonoyl-CoA => (S)-3-Hydroxybutanoyl-CoA. (S)-3-Hydroxybutanoyl-CoA <=> Crotonoyl-CoA + H2O (R03026, EC 4.2.1.17). Catalysed by enoyl-CoA hydratase: paaF (ECDH10B_1518).
- 3-Hydroxy-5-oxohexanoate => 3-Hydroxy-5-oxohexanoyl-CoA. 3-Hydroxy-5-oxohexanoate + Acetyl-CoA <=> 3-Hydroxy-5-oxohexanoyl-CoA + Acetate (R07832, EC 2.8.3.8). Catalysed by acetate CoA/acetoacetate CoA-transferase alpha subunit: atoD (ECDH10B_2379); acetate CoA/acetoacetate CoA-transferase beta subunit: atoA (ECDH10B_2380).
